AGORA2 Streptococcus pneumoniae MNZ37: Glycine, serine, alanine, and threonine metabolism
Organism: Streptococcus pneumoniae MNZ37
12 reactions and 10 genes.

reaction | equation | compartment | EC | gene rule | PMID
aspartate kinase, irreversible | L-aspartate + ATP => 4-Phospho-L-aspartate + ADP | cytosol | - | 1315309.3.940.peg | -
aspartate-semialdehyde dehydrogenase | L-Aspartate 4-semialdehyde + NADP+ + phosphate <=> 4-Phospho-L-aspartate + H+ + NADPH | cytosol | 1.2.1.11 | 1315309.3.1802_2.peg | -
Choline sulfate sulfohydrolase | Choline sulfate + H2O => Choline + H+ + sulfate | cytosol | 3.1.6.6 | SP5UMMC_RS0106700 | -
homoserine dehydrogenase (NADH) | L-homoserine + NAD+ <=> L-Aspartate 4-semialdehyde + H+ + NADH | cytosol | 1.1.1.3 | 1315309.3.219.peg | -
homoserine dehydrogenase (NADPH) | L-homoserine + NADP+ <=> L-Aspartate 4-semialdehyde + H+ + NADPH | cytosol | 1.1.1.3 | 1315309.3.219.peg | -
homoserine kinase | ATP + L-homoserine => ADP + H+ + O-phosphonato-L-homoserine(2-) | cytosol | 2.7.1.39 | 1315309.3.218_6.peg | -
Threonine Synthase | H2O + O-phosphonato-L-homoserine(2-) => phosphate + L-threonine | cytosol | 4.2.3.1 | 1315309.3.1253.peg | -
L-Threonine Deaminase | L-threonine => 2-Oxobutanoate + Ammonium | cytosol | 4.3.1.19 | 1315309.3.906_1.peg | -
3-Phospho-D-glycerateNAD+ 2-oxidoreductase | 3-Phospho-D-glycerate + NAD+ <=> 3-phosphonatooxypyruvate(3-) + H+ + NADH | cytosol | 1.1.1.95 | - | -
Phosphoserine Transaminase | 3-phosphonatooxypyruvate(3-) + L-glutamate => 2-Oxoglutarate + O-Phospho-L-serine | cytosol | 2.6.1.52 | - | -
Phosphoserine Phosphatase (L-Serine) | H2O + O-Phospho-L-serine => phosphate + L-serine | cytosol | 3.1.3.3 | 1315309.3.1941_4.peg or 1315309.3.1942_4.peg | -
Glycine Hydroxymethyltransferase, Reversible | L-serine + 5,6,7,8-Tetrahydrofolate <=> Glycine + H2O + 5,10-Methylenetetrahydrofolate | cytosol | 2.1.2.1 | 1315309.3.1813.peg | -

Genes: 1315309.3.1802_2.peg, 1315309.3.940.peg, SP5UMMC_RS0106700, 1315309.3.1813.peg, 1315309.3.219.peg, 1315309.3.218_6.peg, 1315309.3.1941_4.peg, 1315309.3.1942_4.peg, 1315309.3.906_1.peg, 1315309.3.1253.peg